Path2Models BMID000000142397: Taurine and hypotaurine metabolism
Organism: Listeria monocytogenes SLCC7179
6 reactions and 10 genes.
The model assigns no subsystems; reactions are grouped by the KEGG pathway of their KEGG reaction, so a group may be only a fragment of its pathway. Arrows are two-way because the pipeline did not curate directions.

1. L-Alanine:NAD+ oxidoreductase (deaminating) (MNXR621_i), EC 1.4.1.1
   H2O + L-alanine zwitterion + NAD(+) ⇌ H(+) + NADH(2-) + NH4(+) + pyruvate  (intracellular)
   Genes: LMOSLCC7179_1553

2. L-glutamate:NAD+ oxidoreductase (deaminating) (MNXR32818_i), EC 1.4.1.2, 1.4.1.3, 1.4.1.4
   H2O + NAD(+) + L-glutamate ⇌ H(+) + NADH(2-) + NH4(+) + 2-oxoglutarate  (intracellular)
   Genes: LMOSLCC7179_0536 or LMOSLCC7179_1705 or LMOSLCC7179_1706 or LMOSLCC7179_1869

3. acetyl-CoA:phosphate acetyltransferase (MNXR4502_i), EC 2.3.1.8
   CoA + acetyl phosphate(2-) ⇌ acetyl-CoA(4-) + phosphate  (intracellular)
   Genes: LMOSLCC7179_2078

4. 3-Sulfo-L-alanine carboxy-lyase (taurine-forming) (MNXR3211_i), EC 4.1.1.-, 4.1.1.15, 4.1.1.29
   H(+) + L-cysteate(1-) ⇌ CO(2) + taurine  (intracellular)
   Genes: LMOSLCC7179_2278 or LMOSLCC7179_2345

5. 3-Sulfino-L-alanine carboxy-lyase (MNXR215_i), EC 4.1.1.15, 4.1.1.29
   H(+) + 3-sulfino-L-alanine ⇌ CO(2) + hypotaurine zwitterion  (intracellular)
   Genes: LMOSLCC7179_2278 or LMOSLCC7179_2345

6. ATP:acetate phosphotransferase (MNXR390_i), EC 2.7.2.1, 2.7.2.15
   acetyl phosphate(2-) + ADP ⇌ acetate + ATP  (intracellular)
   Genes: LMOSLCC7179_1135 or LMOSLCC7179_1555